Butanoate metabolism - Streptomyces sp. 11-1-2
KEGG pathway strq00650
Organism: Streptomyces sp. 11-1-2 (Prokaryotes > Bacteria > Actinomycetota > Streptomyces)
Genes are placed on KEGG's reference pathway by orthology. The organism may not use every step.
Only part of this genome's gene assignments is listed here.
Class: Metabolism > Carbohydrate metabolism

[GABA (gamma-Aminobutyrate) shunt (module M00027, complete in this genome)]
Step 1: L-Glutamate => 4-Aminobutanoate. L-Glutamate <=> 4-Aminobutanoate + CO2 (R00261, EC 4.1.1.15). Catalysed by glutamate decarboxylase: CGL27_22545.
Step 2: 4-Aminobutanoate <=> Succinate semialdehyde. 4-Aminobutanoate + 2-Oxoglutarate <=> Succinate semialdehyde + L-Glutamate (R01648, EC 2.6.1.19). Catalysed by 4-aminobutyrate aminotransferase / (S)-3-amino-2-methylpropionate transaminase / 5-aminovalerate transaminase: gabT (CGL27_33210).
Step 3: Succinate semialdehyde => Succinate. Succinate semialdehyde + NAD+ + H2O <=> Succinate + NADH + H+ (R00713, EC 1.2.1.16). Catalysed by succinate-semialdehyde dehydrogenase / glutarate-semialdehyde dehydrogenase: CGL27_46400. Alternatively: Succinate semialdehyde + NADP+ + H2O <=> Succinate + NADPH + H+ (R00714, EC 1.2.1.16, 1.2.1.79). Catalysed by succinate-semialdehyde dehydrogenase / glutarate-semialdehyde dehydrogenase: CGL27_46400.

[Further reactions]
Propan-2-ol <=> Acetone. Propan-2-ol + NAD+ <=> Acetone + NADH + H+ (R10703, EC 1.1.1.-). Catalysed by alcohol dehydrogenase: CGL27_41380.
Crotonoyl-CoA => Butanoyl-CoA. Butanoyl-CoA + NADP+ <=> Crotonoyl-CoA + NADPH + H+ (R09738, EC 1.3.1.86). Catalysed by crotonyl-CoA reductase: ccrA (CGL27_09580), ccrA (CGL27_35730), ccrA (CGL27_42230).

[Modules complete in this genome]
GABA (gamma-Aminobutyrate) shunt (M00027)
